Lactobacillus manihotivorans DSM 13343 = JCM 12514 (Tjmoutinho/Lactobacillus): Alanine, aspartate and glutamate metabolism
Organism: Lacticaseibacillus manihotivorans DSM 13343 = JCM 12514
13 reactions and 26 genes.
The model file names no subsystems; reactions are grouped by the subsystem or pathway that their identifiers have in BiGG, VMH, KEGG or MetaCyc, so a group may be only a fragment of its pathway.

1. Succinate-semialdehyde:NADP+ oxidoreductase, EC 1.2.1.16, 1.2.1.79
   H2O + NADP + 4-Oxobutanoate → NADPH + Succinate + 2 H+  (cytosol)
   Genes: 1423769_._3_._peg_._3044 or 1423769_._3_._peg_._3045

2. N-Acetyl-L-aspartate amidohydrolase, EC 3.5.1.15
   H2O + N-Acetyl-L-aspartate ⇌ Acetate + L-Aspartate  (cytosol)
   Genes: 1423769_._3_._peg_._3352

3. L-aspartate:L-glutamine amido-ligase (AMP-forming), EC 6.3.5.4
   H2O + ATP + L-Aspartate + L-Glutamine → PPi + AMP + L-Glutamate + 2 H+ + L-Asparagine  (cytosol)
   Genes: 1423769_._3_._peg_._4693 or 1423769_._3_._peg_._4694

4. L-Glutamate:ammonia ligase (ADP-forming), EC 6.3.1.2
   ATP + NH3 + L-Glutamate → ADP + Phosphate + L-Glutamine + H+  (cytosol)
   Genes: 1423769_._3_._peg_._108 or 1423769_._3_._peg_._109

5. L-Glutamate:NADP+ oxidoreductase (transaminating), EC 1.4.1.13
   NADP + 2 L-Glutamate ⇌ NADPH + 2-Oxoglutarate + L-Glutamine + H+  (cytosol)
   Genes: (1423769_._3_._peg_._578 or 1423769_._3_._peg_._579 or 1423769_._3_._peg_._580 or 1423769_._3_._peg_._581 or 1423769_._3_._peg_._582) and 1423769_._3_._peg_._583

6. L-Glutamate:NADP+ oxidoreductase (deaminating), EC 1.4.1.3, 1.4.1.4
   H2O + NADP + L-Glutamate ⇌ NADPH + NH3 + 2-Oxoglutarate + H+  (cytosol)
   Genes: 1423769_._3_._peg_._2152 or 1423769_._3_._peg_._2153

7. L-Aspartate:2-oxoglutarate aminotransferase, EC 2.6.1.1
   2-Oxoglutarate + L-Aspartate ⇌ L-Glutamate + Oxaloacetate  (cytosol)
   Genes: 1423769_._3_._peg_._2115 or 1423769_._3_._peg_._3526

8. L-Asparagine amidohydrolase, EC 3.5.1.1, 3.5.1.38
   H2O + L-Asparagine → NH3 + L-Aspartate  (cytosol)
   Genes: 1423769_._3_._peg_._840 or 1423769_._3_._peg_._841 or 1423769_._3_._peg_._842

9. L-Aspartate:ammonia ligase (AMP-forming), EC 6.3.1.1, 6.3.5.4
   ATP + NH3 + L-Aspartate → PPi + AMP + 2 H+ + L-Asparagine  (cytosol)
   Genes: 1423769_._3_._peg_._4831

10. L-Citrulline:L-aspartate ligase (AMP-forming), EC 6.3.4.5
   ATP + L-Aspartate + Citrulline ⇌ PPi + AMP + 2 H+ + L-Argininosuccinate  (cytosol)
   Genes: 1423769_._3_._peg_._2651

11. 2-(Nomega-L-arginino)succinate arginine-lyase (fumarate-forming), EC 4.3.2.1
   L-Argininosuccinate ⇌ L-Arginine + Fumarate  (cytosol)
   Genes: 1423769_._3_._peg_._2648 or 1423769_._3_._peg_._2649 or 1423769_._3_._peg_._2650

12. Succinate-semialdehyde:NAD+ oxidoreductase, EC 1.2.1.16, 1.2.1.24
   H2O + NAD + 4-Oxobutanoate → NADH + Succinate + 2 H+  (cytosol)
   Genes: 1423769_._3_._peg_._3044 or 1423769_._3_._peg_._3045

13. Carbon-dioxide:ammonia ligase (ADP-forming,carbamate-phosphorylating), EC 6.3.4.16, 6.3.4.16-
   H2O + 2 ATP + CO2 + NH3 ⇌ 2 ADP + Phosphate + 3 H+ + Carbamoylphosphate  (cytosol)
   Genes: 1423769_._3_._peg_._914